Lactobacillus plantarum strain RI-190 (Tjmoutinho/Lactobacillus): Primary bile acid biosynthesis
Organism: Lactiplantibacillus plantarum
6 reactions and 5 genes.
The model file names no subsystems; reactions are grouped by the subsystem or pathway that their identifiers have in BiGG, VMH, KEGG or MetaCyc, so a group may be only a fragment of its pathway.

1. chenodeoxycholoyltaurine amidohydrolase (rxn02796_c), EC 3.5.1.24, 3.5.1.74
   H2O + Taurochenodeoxycholate <=> Taurine + Chenodiol  (cytosol)
   Genes: 1590_._361_._peg_._494

2. Taurocholate amidohydrolase (rxn02015_c), EC 3.5.1.24
   H2O + Taurocholate <=> Taurine + Cholate  (cytosol)
   Genes: 1590_._361_._peg_._494

3. Glycocholate amidohydrolase (rxn04068_c), EC 3.5.1.24
   H2O + Glycocholate <=> Glycine + Cholate  (cytosol)
   Genes: 1590_._361_._peg_._494

4. Glycochenodeoxycholate amidohydrolase (rxn02795_c), EC 3.5.1.24
   H2O + Glycochenodeoxycholate <=> Glycine + Chenodiol  (cytosol)
   Genes: 1590_._361_._peg_._494

5. 3alpha,7alpha,12alpha-trihydroxy-5beta-cholanoyl-CoA:propanoyl-CoA C-acyltransferase (rxn02639_c), EC 2.3.1.176
   Propionyl-CoA + Choloyl-CoA <=> CoA + 3alpha,7alpha,12alpha-Trihydroxy-5beta-24-oxocholestanoyl-CoA  (cytosol)
   Genes: 1590_._361_._peg_._1825 or 1590_._361_._peg_._2139 or 1590_._361_._peg_._3011 or 1590_._361_._peg_._450

6. Propanoyl-CoA:acetyl-CoA C-acyltransferase (rxn14138_c), EC 2.3.1.176
   Propionyl-CoA + Chenodeoxycholoyl-CoA <=> CoA + 3alpha,7alpha-Dihydroxy-5beta-24-oxocholestanoyl-CoA  (cytosol)
   Genes: 1590_._361_._peg_._1825 or 1590_._361_._peg_._2139 or 1590_._361_._peg_._3011 or 1590_._361_._peg_._450

Genes: 1590_._361_._peg_._494, 1590_._361_._peg_._1825, 1590_._361_._peg_._2139, 1590_._361_._peg_._3011, 1590_._361_._peg_._450